allantoin degradation to ureidoglycolate I (urea producing) in an organism or community that the file does not name
Subsystem of C_difficile_630 (cumbof/muODE), a genome-scale metabolic model of an organism or community that the file does not name. It holds 3 reactions and 2 genes.

1. Allantoin amidohydrolase, EC 3.5.2.5
   H2O + Allantoin -> Allantoate  (cytosol)
   Genes: NC_009089_1_2161 or NC_009089_1_3296

2. Allantoin amidohydrolase, EC 3.5.2.5
   H2O + (R)-Allantoin -> Allantoate  (cytosol)
   Genes: NC_009089_1_2161 or NC_009089_1_3296

3. (S)(+)-Allantoin amidohydrolase, EC 3.5.2.5
   H2O + (S)-(+)-allantoin -> Allantoate  (cytosol)
   Genes: NC_009089_1_2161 or NC_009089_1_3296

Genes: NC_009089_1_2161, NC_009089_1_3296